creinhardtii_no_underscores (svooss/iSO1949_N_oceanica-GEM): Methionine metabolism;Urea cycle and metabolism of amino groups
Organism: Chlamydomonas reinhardtii
4 reactions and 3 genes.

reaction | equation | compartment | EC | gene rule | PMID
AMCL: S-adenosyl-L-methionine carboxy-lyase | S-Adenosyl-L-methionine + H+ → S-Adenosylmethioninamine + CO2 | cytosol | - | Cre03.g205900.t1.2 | -
APAPT: S-adenosylmethioninamine:putrescine 3-aminopropyltransferase | S-Adenosylmethioninamine + Putrescine → 5-Methylthioadenosine + Spermidine + H+ | cytosol | - | Cre12.g558450.t1.2 | -
MTAN: methylthioadenosine nucleosidase - adenosylhomocysteine nucleosidase | 5-Methylthioadenosine + H2O → Adenine + 5-Methylthio-D-ribose | cytosol | 3.2.2.16, 3.2.2.9 | Cre03.g162550.t1.1 | -
APAPTm: S-adenosylmethioninamine:putrescine 3-aminopropyltransferase, mitochondria | S-Adenosylmethioninamine + Putrescine → 5-Methylthioadenosine + Spermidine + H+ | mitochondria | 2.5.1.16 | Cre12.g558450.t1.2 | -

Genes: Cre03.g205900.t1.2, Cre12.g558450.t1.2, Cre03.g162550.t1.1